One subsystem of IAI1 (PaulineGHG/aucomana), a genome-scale metabolic model of an organism or community that the file does not name: 5 reactions and 4 genes.

1. rxn07473
   UDP-α-D-glucuronate + NAD+ → CO2 + UDP-β-L-threo-pentapyranos-4-ulose + NADH  (cytosol)
   Genes: ECIAI1_2331

2. rxn07474
   UDP-4-amino-4-deoxy-β-L-arabinopyranose + 2-oxoglutarate ⇌ UDP-β-L-threo-pentapyranos-4-ulose + L-glutamate  (cytosol)
   Genes: ECIAI1_2329

3. rxn07475
   an N10-formyltetrahydrofolate + UDP-4-amino-4-deoxy-β-L-arabinopyranose → UDP-4-deoxy-4-formamido-β-L-arabinopyranose + a tetrahydrofolate + H+  (cytosol)
   Genes: ECIAI1_2331

4. undecaprenyl phosphate-L-Ara4FN transferase
   di-trans,octa-cis-undecaprenyl phosphate + UDP-4-deoxy-4-formamido-β-L-arabinopyranose → UDP + 4-deoxy-4-formamido-α-L-arabinopyranosyl ditrans,octacis-undecaprenyl phosphate  (cytosol)
   Genes: ECIAI1_2330

5. 4-amino-4-deoxy-L-arabinose transferase
   α-D-Kdo-(2→4)-α-D-Kdo-(2→6)-lipid A (E. coli) + 4-amino-4-deoxy-α-L-arabinopyranosyl ditrans,octacis-undecaprenyl phosphate → di-trans,octa-cis-undecaprenyl phosphate + 4'-α-L-Ara4N-α-Kdo-(2→4)-α-Kdo-(2→6)-[P4'-α-L-ara4N]-lipid A  (cytosol)
   Genes: ECIAI1_2334

Genes: ECIAI1_2331, ECIAI1_2329, ECIAI1_2334, ECIAI1_2330

Subsystem: polymyxin resistance